Tryptophan metabolism in an organism or community that the file does not name
Subsystem of SRR9274948.asm1 (Gibbons-Lab/2021_microbiome_course_data), a genome-scale metabolic model of an organism or community that the file does not name. It holds 3 reactions and 5 genes.
The model file names no subsystems; reactions are grouped by the subsystem or pathway that their identifiers have in BiGG, VMH, KEGG or MetaCyc, so a group may be only a fragment of its pathway.

1. Aldehyde dehydrogenase (indole-3-acetaldehyde, NAD), EC 1.2.1.3
   H2O + Indole 3 acetaldehyde + NAD+ -> 2 H+ + Indole 3 acetate + NADH  (cytosol)
   Genes: k141_40_31

2. ODH2E
   2 Oxoadipate + CoA + NAD+ -> CO2 + Glutaryl-CoA mitochondria + NADH  (cytosol)

3. Tryptophan transaminase, EC 2.6.1.27
   2-Oxoglutarate + L-Tryptophan <-> L-Glutamate + Indolepyruvate  (cytosol)
   Genes: k141_17_20 or k141_20_16 or k141_40_12 or k141_63_34